One subsystem of Clostridiales sp. 1_7_47FAA (cgj-tang/MAMBO_MCMC_run), a genome-scale metabolic model of unclassified Eubacteriales: 5 reactions and 3 genes.
The model file names no subsystems; reactions are grouped by the subsystem or pathway that their identifiers have in BiGG, VMH, KEGG or MetaCyc, so a group may be only a fragment of its pathway.

1. 4-hydroxy-3-methylbut-2-enyl diphosphate reductase (NADP), reversible, EC 1.17.1.2
   1-hydroxy-2-methyl-2-(E)-butenyl 4-diphosphate + H+ + NADPH <=> Dimethylallyl diphosphate + H2O + NADP+  (cytosol)
   Genes: 0000000.0.peg.4976 [g391]

2. 1-deoxy-D-xylulose reductoisomerase, reversible, EC 1.1.1.267
   1-deoxy-D-xylulose 5-phosphate + H+ + NADPH <=> 2-C-methyl-D-erythritol 4-phosphate + NADP+  (cytosol)
   Genes: 0000000.0.peg.645 [g483]

3. isopentenyl-diphosphateNAD(P)+ oxidoreductase, EC 1.17.1.2
   1-hydroxy-2-methyl-2-(E)-butenyl 4-diphosphate + H+ + NADPH => H2O + Isopentenyl diphosphate + NADP+  (cytosol)
   Genes: 0000000.0.peg.4976 [g391]

4. geranylgeranyltranstransferase, EC 2.5.1.81
   2-trans,6-trans,10-trans-geranylgeranyl diphosphate(3-) + Isopentenyl diphosphate => all-trans-Pentaprenyl diphosphate + Diphosphate  (cytosol)
   Genes: 0000000.0.peg.3193 [g547]

5. trans-pentaprenyltranstransferase, EC 2.5.1.90
   Isopentenyl diphosphate + all-trans-Pentaprenyl diphosphate => all-trans-Hexaprenyl diphosphate + Diphosphate  (cytosol)
   Genes: 0000000.0.peg.3193 [g547]

Subsystem: Terpenoid backbone biosynthesis